Pathway: Toluene degradation - Klebsiella pneumoniae subsp. pneumoniae KPNIH29
KEGG pathway kpv00623
Organism: Klebsiella pneumoniae subsp. pneumoniae KPNIH29 (Prokaryotes > Bacteria > Enterobacteria > Klebsiella)
Derived from the reference map by orthology, which does not show that the pathway is active here.
Only part of this genome's gene assignments is listed here.
Class: Metabolism > Xenobiotics biodegradation and metabolism

## Toluene degradation, toluene => benzoate (module M00538, partly present)
1. Toluene => Benzyl alcohol. Reaction R02550.
2. Benzyl alcohol => Benzaldehyde. Benzyl alcohol + NAD+ <=> Benzaldehyde + NADH + H+ (R01763, EC 1.1.1.90). Catalysed by aryl-alcohol dehydrogenase: KPNIH29_14645.
3. Benzaldehyde => Benzoate. Benzaldehyde + NAD+ + H2O <=> Benzoate + NADH + H+ (R01419, EC 1.2.1.28). Catalysed by benzaldehyde dehydrogenase (NAD): KPNIH29_14500.

## Further reactions
* 3-Hydroxybenzaldehyde => 3-Hydroxybenzoate. 3-Hydroxybenzaldehyde + NAD+ + H2O <=> 3-Hydroxybenzoate + NADH + H+ (R07667, EC 1.2.1.28). Catalysed by benzaldehyde dehydrogenase (NAD): KPNIH29_14500.
* 4-Hydroxybenzaldehyde => 4-Hydroxybenzoate. 4-Hydroxybenzaldehyde + NAD+ + H2O <=> 4-Hydroxybenzoate + NADH + H+ (R01293, EC 1.2.1.28). Catalysed by benzaldehyde dehydrogenase (NAD): KPNIH29_14500.
* 4-Methylcatechol => 3-Methyl-cis,cis-hexadienedioate. 4-Methylcatechol + Oxygen <=> 3-Methyl-cis,cis-hexadienedioate (R05299, EC 1.13.11.1). Catalysed by catechol 1,2-dioxygenase: KPNIH29_14260.
* 3-Methyl-cis,cis-hexadienedioate => 4-Methylmuconolactone. 4-Methylmuconolactone <=> 3-Methyl-cis,cis-hexadienedioate (R05300, EC 5.5.1.1). Catalysed by muconate cycloisomerase: KPNIH29_14270.
* 3-Methyl-cis,cis-hexadienedioate <=> 3-Methylmuconolactone (R09229, EC 5.5.1.1). Catalysed by muconate cycloisomerase: KPNIH29_14270.
* 3-Chloro-2-methyldienelactone => 3-Chloro-2-methylmaleylacetate. 3-Chloro-2-methyldienelactone + H2O <=> 3-Chloro-2-methylmaleylacetate (R09220, EC 3.1.1.45). Catalysed by carboxymethylenebutenolidase: KPNIH29_00900.
* 2-Chloro-5-methyl-cis-dienelactone => 2-Chloro-5-methylmaleylacetate. 2-Chloro-5-methyl-cis-dienelactone + H2O <=> 2-Chloro-5-methylmaleylacetate (R09222, EC 3.1.1.45). Catalysed by carboxymethylenebutenolidase: KPNIH29_00900.
